EMBL GEMs Methylobacterium populi BJ001: Membrane Metabolism
Organism: Methylobacterium populi BJ001
9 reactions and 1 gene.
The model file names no subsystems; reactions are grouped by the subsystem or pathway that their identifiers have in BiGG, VMH, KEGG or MetaCyc, so a group may be only a fragment of its pathway.

1. FASm220
   3 H+ + (S)-Methylmalonyl-CoA + 2 Nicotinamide adenine dinucleotide phosphate - reduced + Arachidic acid -> CO2 + Coenzyme A + H2O + 2 Nicotinamide adenine dinucleotide phosphate + Methyl behenic acid  (cytosol)
   Genes: acuI [WP_012456047_1]

2. FASm240
   3 H+ + (S)-Methylmalonyl-CoA + 2 Nicotinamide adenine dinucleotide phosphate - reduced + Methyl behenic acid -> CO2 + Coenzyme A + H2O + 2 Nicotinamide adenine dinucleotide phosphate + Dimethyl lignoceric acid  (cytosol)
   Genes: acuI [WP_012456047_1]

3. FASm260
   3 H+ + (S)-Methylmalonyl-CoA + 2 Nicotinamide adenine dinucleotide phosphate - reduced + Dimethyl lignoceric acid -> CO2 + Coenzyme A + H2O + 2 Nicotinamide adenine dinucleotide phosphate + Tri-methyl hexacosanoate  (cytosol)
   Genes: acuI [WP_012456047_1]

4. FASm280
   3 H+ + (S)-Methylmalonyl-CoA + 2 Nicotinamide adenine dinucleotide phosphate - reduced + Tri-methyl hexacosanoate -> CO2 + Coenzyme A + H2O + 2 Nicotinamide adenine dinucleotide phosphate + Tetra-methyl octacosanoate  (cytosol)
   Genes: acuI [WP_012456047_1]

5. PDIMAS
   2 H+ + 2 Tetra-methyl octacosanoate + Phthiocerol A -> 2 H2O + Phthiocerol dimycocerosate A (Mtb)  (cytosol)

6. PREPTHS
   14 H+ + 2 Malonyl-CoA + 2 (S)-Methylmalonyl-CoA + 10 Nicotinamide adenine dinucleotide phosphate - reduced + Eicosanoyl-ACP (n-C20:0) -> 2 CO2 + 4 Coenzyme A + 5 H2O + 10 Nicotinamide adenine dinucleotide phosphate + Phthiocerol precursor bound ACP  (cytosol)

7. PREPHACPH
   H2O + Phthiocerol precursor bound ACP -> Acyl carrier protein + H+ + Phthiocerol precursor  (cytosol)

8. PHTHDLS
   H+ + Phthiocerol precursor -> CO2 + Phthiodolone  (cytosol)

9. PHTHS
   S-Adenosyl-L-methionine + Nicotinamide adenine dinucleotide phosphate - reduced + Phthiodolone -> S-Adenosyl-L-homocysteine + Nicotinamide adenine dinucleotide phosphate + Phthiocerol A  (cytosol)